metaCycRxns (SysBioChalmers/RAVEN): luteolin triglucuronide biosynthesis
Organism: an organism or community that the file does not name
3 reactions.

reaction | equation | compartment | EC | gene rule | PMID
UDPglucuronate:luteolin 7-O-glucuronosyltransferase | Luteolin + UDPglucuronate -> Luteolin 7-O-glucuronide + UDP | several | 2.4.1.189 | - | -
UDP-glucuronate:luteolin-7-O-beta-D-glucuronide | Luteolin 7-O-glucuronide + UDPglucuronate -> Luteolin 7-O-beta-D-diglucuronide + H+ + UDP | several | 2.4.1.190 | - | -
UDP-glucuronate:luteolin-7-O-beta-D-diglucuronide | Luteolin 7-O-beta-D-diglucuronide + UDPglucuronate -> Luteolin 7-O-[beta-D-glucuronosyl-(1->2)-beta-D-glucuronide]-4'-O-beta-D- glucuronide + H+ + UDP | several | 2.4.1.191 | - | -